Beta oxidation of di-unsaturated fatty acids (n-6) (mitochondrial) in Homo sapiens
Subsystem of blankName (QuantitativeBiology/ai-hackathon-humangem), a genome-scale metabolic model of Homo sapiens. It holds 18 reactions and 13 genes.

1. MAR03275, EC 1.3.8.7, 1.3.8.8, 1.3.8.9, 1.3.99.-
   FAD + linoleoyl-CoA => FADH2 + trans,cis,cis-2,9,12-octadecatrienoyl-CoA  (mitochondria)
   Genes: ACADVL or ACADL or ACADM or ACAD9
   Evidence: PMID 8973539, 10407780, 11356167
   Note: Harpers illustrated Biochemistry (2009) 28th edition page 242, ISBN:9781282335806

2. MAR03277, EC 4.2.1.17
   H2O + trans,cis,cis-2,9,12-octadecatrienoyl-CoA => (3S)-3-hydroxylinoleoyl-CoA  (mitochondria)
   Genes: HADHA
   Evidence: PMID 9920399, 10407780, 7923814, 9568246
   Note: Harpers illustrated Biochemistry (2009) 28th edition page 242, ISBN:9781282335806

3. MAR03278, EC 1.1.1.35, 1.1.1.211
   (3S)-3-hydroxylinoleoyl-CoA + NAD+ => 3-oxolinoleoyl-CoA + H+ + NADH  (mitochondria)
   Genes: HSD17B10 and HADHA and HADH
   Evidence: PMID 7846063
   Note: Harpers illustrated Biochemistry (2009) 28th edition page 242, ISBN:9781282335806

4. MAR03279, EC 2.3.1.16, 1.1.1.211
   3-oxolinoleoyl-CoA + CoA => acetyl-CoA + cis,cis-palmito-7,10-dienoyl-CoA  (mitochondria)
   Genes: HADHA and HADHB and ACAA2
   Evidence: PMID 10407780, 9920399, 7923814, 9568246
   Note: Harpers illustrated Biochemistry (2009) 28th edition page 242, ISBN:9781282335806

5. MAR03280, EC 1.3.8.7, 1.3.8.8, 1.3.8.9, 1.3.99.-
   cis,cis-palmito-7,10-dienoyl-CoA + FAD => FADH2 + trans,cis,cis-2,7,10-hexadecatrienoyl-CoA  (mitochondria)
   Genes: ACADVL or ACADL or ACADM or ACAD9
   Evidence: PMID 8973539, 10407780, 11356167

6. MAR03281, EC 4.2.1.17
   H2O + trans,cis,cis-2,7,10-hexadecatrienoyl-CoA => (3S)-3-hydroxy-cis,cis-palmito-7,10-dienoyl-CoA  (mitochondria)
   Genes: HADHA
   Evidence: PMID 9920399, 9568246, 7923814, 10407780, 7775433, 10407780

7. MAR03282, EC 1.1.1.35, 1.1.1.211
   (3S)-3-hydroxy-cis,cis-palmito-7,10-dienoyl-CoA + NAD+ => 3-oxo-cis,cis-7,10-hexadecadienoyl-CoA + H+ + NADH  (mitochondria)
   Genes: HSD17B10 and HADHA and HADH
   Evidence: PMID 10407780, 7775433

8. MAR03283, EC 2.3.1.16, 1.1.1.211
   3-oxo-cis,cis-7,10-hexadecadienoyl-CoA + CoA => acetyl-CoA + cis,cis-myristo-5,8-dienoyl-CoA  (mitochondria)
   Genes: HADHA and HADHB and ACAA2
   Evidence: PMID 10407780, 9568246, 7923814, 9920399, 7775433, 10407780

9. MAR03284, EC 1.3.8.7, 1.3.8.8, 1.3.8.9, 1.3.99.-
   cis,cis-myristo-5,8-dienoyl-CoA + FAD => FADH2 + trans-2-cis,cis-5,8-tetradecatrienoyl-CoA  (mitochondria)
   Genes: ACADVL or ACADL or ACADM or ACAD9
   Evidence: PMID 8973539, 10407780, 11356167

10. MAR03285, EC 4.2.1.17
   H2O + trans-2-cis,cis-5,8-tetradecatrienoyl-CoA => 3(S)-hydroxy-(5Z,8Z)-tetradecadienoyl-CoA  (mitochondria)
   Genes: HADHA

11. MAR03286, EC 1.1.1.35, 1.1.1.211
   3(S)-hydroxy-(5Z,8Z)-tetradecadienoyl-CoA + NAD+ => 3-oxo-cis,cis-5,8-tetradecadienoyl-CoA + H+ + NADH  (mitochondria)
   Genes: HSD17B10 and HADHA and HADH

12. MAR03287, EC 2.3.1.16, 1.1.1.211
   3-oxo-cis,cis-5,8-tetradecadienoyl-CoA + CoA => acetyl-CoA + cis,cis-3,6-dodecadienoyl-CoA  (mitochondria)
   Genes: HADHA and HADHB and ACAA2

13. cis,cis-3,6-Dodecadienoyl-CoA delta3-cis-delta2-trans-isomerase (MAR03288), EC 5.3.3.8, 5.3.3.-
   cis,cis-3,6-dodecadienoyl-CoA => trans,cis-lauro-2,6-dienoyl-CoA  (mitochondria)
   Genes: ECH1 or ECI1 or ECI2
   Evidence: PMID 10407780

14. MAR03290, EC 4.2.1.17
   H2O + trans,cis-lauro-2,6-dienoyl-CoA => (3S)-3-hydroxydodec-cis-6-enoyl-CoA  (mitochondria)
   Genes: HADHA or ECHS1
   Evidence: PMID 9920399, 10407780, 7923814, 9568246

15. MAR03292, EC 1.1.1.35, 1.1.1.211
   (3S)-3-hydroxydodec-cis-6-enoyl-CoA + NAD+ => 3-oxolaur-6-cis-enoyl-CoA + H+ + NADH  (mitochondria)
   Genes: HSD17B10 and HADHA and HADH

16. MAR03293, EC 2.3.1.16, 1.1.1.211
   3-oxolaur-6-cis-enoyl-CoA + CoA => 4-cis-decenoyl-CoA + acetyl-CoA  (mitochondria)
   Genes: HADHA and HADHB and ACAA2
   Evidence: PMID 7923814, 9920399, 10407780, 9568246

17. MAR03294, EC 1.3.8.7, 1.3.8.8, 1.3.8.9, 1.3.99.-
   4-cis-decenoyl-CoA + FAD => 2-trans-4-cis-decadienoyl-CoA + FADH2  (mitochondria)
   Genes: ACADVL or ACADL or ACADM or ACAD9
   Evidence: PMID 8973539, 10407780, 11356167

18. MAR03298, EC 5.3.3.8
   (2E)-decenoyl-CoA <=> trans-3-decenoyl-CoA  (mitochondria)
   Genes: ECI1 or ECI2
   Evidence: PMID 11356164, 7775433